One subsystem of lane121s003960_shovill (franciscozorrilla/soil_auxo), a genome-scale metabolic model of an organism or community that the file does not name: 3 reactions and 2 genes.
The model file names no subsystems; reactions are grouped by the subsystem or pathway that their identifiers have in BiGG, VMH, KEGG or MetaCyc, so a group may be only a fragment of its pathway.

1. FMN dependent monooxygenase  hexanesulfonate
   Flavin mononucleotide reduced C17H21N4O9P + Hexanesulfonate + O2 -> FMN C17H19N4O9P + H2O + H+ + Hexanal + Sulfite  (cytosol)

2. Sulfite reductase  NADPH2, EC 1.8.1.2
   3 H2O + Hydrogen sulfide + 3 NADP+ <-> 5 H+ + 3 NADPH + Sulfite  (cytosol)
   Genes: contig00019_33 or contig00019_34

3. FMN dependent monooxygenase  taurine
   Flavin mononucleotide reduced C17H21N4O9P + O2 + Taurine -> Aminoacetaldehyde C2H5NO + FMN C17H19N4O9P + H2O + H+ + Sulfite  (cytosol)

Genes: contig00019_33, contig00019_34

Subsystem: Phosphate and sulfur